One subsystem of blankName (saracardoso/Metabolic_Models), a genome-scale metabolic model of Homo sapiens: 32 reactions and 48 genes.

1. MAR00712, EC 1.1.1.42
   isocitrate + NADP+ -> AKG + CO2 + NADPH  (peroxisome)
   Genes: IDH1 or IDH2
   Evidence: PMID 15173171, 10521434
   KEGG R00267; MetaNetX MNXR115983

2. MAR03992, EC 1.6.2.2
   2 ferricytochrome B5 + NADH -> 2 ferrocytochrome B5 + H+ + NAD+  (cytosol)
   Genes: CYB5R4 or CYB5R3 or CYB5R1 or CYB5R2 or CYB5R5
   Evidence: PMID 2500149, 6841358, 7294831, 8143727
   KEGG R00100; MetaNetX MNXR106388 Closed in the default model.

3. MAR04228, EC 1.13.11.6
   3-hydroxyanthranilate + O2 -> 2-amino-3-carboxymuconate semialdehyde + H+  (cytosol)
   Genes: HAAO
   Evidence: PMID 12007609
   KEGG R02665; MetaNetX MNXR94889

4. MAR04263, EC 3.6.1.22
   H2O + NAD+ -> AMP + 2 H+ + nicotinamide D-ribonucleotide  (cytosol)
   Genes: NUDT12 Closed in the default model.

5. MAR04259, EC 3.5.1.42
   H2O + nicotinamide D-ribonucleotide -> H+ + NH3 + nicotinate ribonucleotide  (cytosol)
   Evidence: PMID 7021549
   KEGG R02322; MetaNetX MNXR101969 Closed in the default model.

6. MAR04252, EC 3.1.3.5
   H2O + nicotinate ribonucleotide -> nicotinate D-ribonucleoside + Pi  (cytosol)
   Genes: ACP3 or NT5C2 or NT5C1A or NT5C3A or NT5C or NT5E or NT5C3B or RBAK or NT5C1B or NT5M or NT5C1B-RDH14
   Evidence: PMID 11690631, 17405878, 6284244, 7999131
   KEGG R03346; MetaNetX MNXR102027

7. MAR04253
   ATP + nicotinate D-ribonucleoside -> ADP + H+ + nicotinate ribonucleotide  (cytosol)
   Genes: NMRK2 or NMRK1
   KEGG R03347; MetaNetX MNXR101960 Closed in the default model.

8. MAR04254, EC 2.4.2.11
   H+ + nicotinate + PRPP <-> nicotinate ribonucleotide + PPi  (cytosol)
   Genes: NAPRT
   Evidence: PMID 17604275
   KEGG R01724; MetaNetX MNXR101909, MNXR101910

9. MAR04257, EC 2.7.7.1, 2.7.7.18
   ATP + H+ + nicotinate ribonucleotide <-> deamido-NAD + PPi  (cytosol)
   Genes: NMNAT2 or NMNAT3 or NMNAT1
   KEGG R03005; MetaNetX MNXR101978

10. MAR04255, EC 3.6.1.22, 3.6.1.9
   deamido-NAD + H2O -> AMP + 2 H+ + nicotinate ribonucleotide  (cytosol)
   Genes: NUDT12 or ENPP3 or ENPP1
   Evidence: PMID 11579996, 11946484
   KEGG R03004; MetaNetX MNXR97624 Closed in the default model.

11. MAR04260, EC 6.3.5.1
   ATP + deamido-NAD + glutamine + H2O -> AMP + glutamate + H+ + NAD+ + PPi  (cytosol)
   Genes: NADSYN1
   Evidence: PMID 11947665, 12547821, 2107886
   Rhea 24385, 24384; KEGG R00257; MetaNetX MNXR97678

12. MAR04261, EC 6.3.5.1
   ATP + deamido-NAD + NH3 -> AMP + NAD+ + PPi  (cytosol)
   Genes: NADSYN1
   KEGG R00189; MetaNetX MNXR101897

13. MAR04662, EC 2.4.2.1
   nicotinate D-ribonucleoside + Pi -> H+ + nicotinate + ribose-1-phosphate  (cytosol)
   Genes: PNP
   Evidence: PMID 2301, 37803
   KEGG R02295; MetaNetX MNXR102011

14. MAR08791, EC 2.4.2.1
   H+ + nicotinamide + ribose-1-phosphate <-> nicotinamide ribonucleoside + Pi  (cytosol)
   Genes: PNP
   MetaNetX MNXR103048

15. MAR04265, EC 2.7.1.22
   ATP + nicotinamide ribonucleoside -> ADP + H+ + nicotinamide D-ribonucleotide  (cytosol)
   Genes: NMRK2 or NMRK1

16. MAR04262, EC 2.4.2.12
   nicotinamide D-ribonucleotide + PPi <-> H+ + nicotinamide + PRPP  (cytosol)
   Genes: NAMPT
   Evidence: PMID 12555668, 1443581, 14612543, 4344987, 6176238
   Rhea 16152, 16149; KEGG R01271; MetaNetX MNXR101911

17. MAR07676, EC 2.1.1.1
   nicotinamide + SAM -> 1-methylnicotinamide + SAH  (cytosol)
   Genes: NNMT
   Rhea 23885, 23884; KEGG R01269; MetaNetX MNXR101981

18. MAR04251, EC 2.4.2.19
   2 H+ + PRPP + quinolinate -> CO2 + nicotinate ribonucleotide + PPi  (cytosol)
   Genes: QPRT
   Evidence: PMID 17868694
   Rhea 12735, 12733; KEGG R03348; MetaNetX MNXR101980

19. MAR04264, EC 3.1.3.5
   H2O + nicotinamide D-ribonucleotide -> nicotinamide ribonucleoside + Pi  (cytosol)
   Genes: ACP3 or NT5C2 or NT5C1A or NT5C3A or NT5C or NT5E or NT5C3B or NT5C1B or NT5M or NT5C1B-RDH14 Closed in the default model.

20. Nicotinamide-Nucleotide Adenylyltransferase, EC 2.7.4.6
   ATP + H+ + nicotinamide D-ribonucleotide -> NAD+ + PPi  (cytosol)
   Genes: NMNAT2 or NMNAT3
   MetaNetX MNXR95841

21. MAR04267, EC 2.7.7.1
   ATP + H+ + nicotinamide D-ribonucleotide -> NAD+ + PPi  (mitochondria)
   Genes: NMNAT2 or NMNAT3 or NMNAT1 Closed in the default model.

22. MAR04269, EC 2.7.1.23
   ATP + NAD+ -> ADP + H+ + NADP+  (cytosol)
   Genes: NADK or NADK2
   Evidence: PMID 11594753
   Rhea 18630, 18629; KEGG R00104; MetaNetX MNXR101882

23. MAR04270, EC 3.1.3.2
   H2O + NADP+ -> NAD+ + Pi  (cytosol)
   Genes: ACP3 or ACP5 or ACP4 or ACP1 or PXYLP1 or ACP6 or ACP7
   Rhea 28051, 28050; KEGG R00118 Closed in the default model.

24. MAR04276, EC 2.7.7.1
   ATP + H+ + nicotinate ribonucleotide -> deamido-NAD + PPi  (nucleus)
   Genes: NMNAT1
   KEGG R03005; MetaNetX MNXR101978 Closed in the default model.

25. MAR04278, EC 6.3.5.1
   ATP + deamido-NAD + NH3 -> AMP + NAD+ + PPi  (nucleus)
   Genes: NADSYN1
   KEGG R00189; MetaNetX MNXR101897

26. MAR07142, EC 3.2.2.5
   H2O + NAD+ -> ADP-ribose + H+ + nicotinamide  (extracellular)
   Genes: CD38 or BST1
   KEGG R00102; MetaNetX MNXR101888 Closed in the default model.

27. MAR07143, EC 3.2.2.5
   H2O + NAD+ -> ADP-ribose + H+ + nicotinamide  (cytosol)
   Genes: CD38 or BST1
   KEGG R00102; MetaNetX MNXR101888 Closed in the default model.

28. MAR07623, EC 2.4.2.31
   [protein]-L-arginine + NAD+ -> [protein]-omega-N-(ADP-D-ribosyl)-L-arginine + H+ + nicotinamide  (cytosol)
   Genes: SIRT6 or ART4 or ART1 or ART3 or ART5
   KEGG R00555; MetaNetX MNXR106580 Closed in the default model.

29. MAR07625, EC 2.4.2.31
   [protein]-L-arginine + H2O + NAD+ -> [protein] + H+ + N(omega)-(ADP-D-ribosyl)-L-arginine + nicotinamide  (cytosol)
   Genes: SIRT6 or ART4 or ART1 or ART3 or ART5
   KEGG R00555; MetaNetX MNXR106580 Closed in the default model.

30. MAR07627, EC 3.2.2.5
   H2O + NADP+ -> ADP-ribose-2-phosphate + H+ + nicotinamide  (cytosol)
   Genes: CD38 or BST1
   KEGG R00119; MetaNetX MNXR106397 Closed in the default model.

31. MAR08788, EC 3.2.2.5
   H2O + NADP+ -> ADP-ribose-2-phosphate + H+ + nicotinamide  (extracellular)
   Genes: CD38 or BST1
   KEGG R00119; MetaNetX MNXR101895

32. MAR08790, EC 2.7.7.1
   ATP + H+ + nicotinamide D-ribonucleotide -> NAD+ + PPi  (nucleus)
   Genes: NMNAT1
   MetaNetX MNXR95841 Closed in the default model.

Subsystem: Nicotinate and nicotinamide metabolism